One subsystem of SA_USA300_FPR3757 (anauntaroiu/data-integration-project), a genome-scale metabolic model of Staphylococcus aureus subsp. aureus USA300: 4 reactions and 5 genes.
The model file names no subsystems; reactions are grouped by the subsystem or pathway that their identifiers have in BiGG, VMH, KEGG or MetaCyc, so a group may be only a fragment of its pathway.

1. glutamine synthetase, EC 6.3.1.2
   ATP + L-Glutamate + Ammonium → ADP + L-Glutamine + H+ + Phosphate  (cytoplasm)
   Genes: SAUSA300_1201

2. glutamate synthase (NADPH), EC 1.4.1.13
   2 L-Glutamate + NADP+ ⇌ 2-Oxoglutarate + L-Glutamine + H+ + NADPH  (cytoplasm)
   Genes: SAUSA300_0446 and SAUSA300_0445

3. 4-aminobutyrate transaminase
   4-Aminobutanoate + 2-Oxoglutarate → L-Glutamate + Succinic semialdehyde  (cytoplasm)
   Genes: None

4. glutamate synthase (NADH2), EC 1.4.1.14
   2-Oxoglutarate + L-Glutamine + H+ + NADH → 2 L-Glutamate + NAD+  (cytoplasm)
   Genes: (SAUSA300_2404 or SAUSA300_0445) and SAUSA300_0446

Subsystem: Glutamate metabolism